One subsystem of Path2Models BMID000000140626, a genome-scale metabolic model of Ethanoligenens harbinense (strain DSM 18485 / JCM 12961 / CGMCC 1.5033 / YUAN-3): 28 reactions and 23 genes.
The model assigns no subsystems; reactions are grouped by the KEGG pathway of their KEGG reaction, so a group may be only a fragment of its pathway. Arrows are two-way because the pipeline did not curate directions.

- H(+) + alpha-D-glucose 6-phosphate(2-) + ADP <=> ATP + alpha-D-glucose in the intracellular. ATP:alpha-D-glucose 6-phosphotransferase (EC 2.7.1.1, 2.7.1.2), encoded by Ethha_0742 or Ethha_1341.
- H2O + lactose <=> D-galactopyranose + alpha-D-glucose in the intracellular. Lactose galactohydrolase (EC 3.2.1.108, 3.2.1.23), encoded by Ethha_0755.
- H2O + alpha-D-glucose 6-phosphate(2-) <=> phosphate + alpha-D-glucose in the intracellular. alpha-D-Glucose 6-phosphate phosphohydrolase (EC 3.1.3.9), encoded by Ethha_0742 or Ethha_1341.
- raffinose + D-galactopyranose <=> stachyose + H2O in the intracellular. R03634 (EC 3.2.1.22), encoded by Ethha_0898 or Ethha_1782.
- stachyose + H2O <=> beta-D-fructofuranose + manninotriose in the intracellular. Stachyose fructohydrolase (EC 3.2.1.26), encoded by Ethha_0826.
- melibiose + D-galactopyranose <=> manninotriose + H2O in the intracellular. R05549 (EC 3.2.1.22), encoded by Ethha_0898 or Ethha_1782.
- sucrose + H2O <=> beta-D-fructofuranose + D-glucopyranose in the intracellular. sucrose glucohydrolase (EC 3.2.1.10, 3.2.1.20, 3.2.1.26, 3.2.1.48), encoded by Ethha_0743 or Ethha_0748.
- H2O + raffinose <=> melibiose + beta-D-fructofuranose in the intracellular. Raffinose fructohydrolase (EC 3.2.1.26), encoded by Ethha_0826.
- melibiose + H2O <=> D-glucopyranose + D-galactopyranose in the intracellular. melibiose galactohydrolase (EC 3.2.1.20, 3.2.1.22), encoded by Ethha_0898 or Ethha_1782.
- H2O + raffinose <=> sucrose + D-galactopyranose in the intracellular. Raffinose galactohydrolase (EC 3.2.1.22), encoded by Ethha_0898 or Ethha_1782.
- H2O + 3-beta-D-galactosyl-sn-glycerol <=> alditol + D-galactopyranose in the intracellular. Galactosylglycerol galactohydrolase (EC 3.2.1.22), encoded by Ethha_0898 or Ethha_1782.
- H2O + Epimelibiose <=> D-mannopyranose + D-galactopyranose in the intracellular. Epimelibiose galactohydrolase (EC 3.2.1.22), encoded by Ethha_0898 or Ethha_1782.
- H2O + 1-O-β-D-glucopyranosyl-D-mannitol <=> D-glucitol + D-galactopyranose in the intracellular. Melibiitol galactohydrolase (EC 3.2.1.22), encoded by Ethha_0898 or Ethha_1782.
- H2O + alpha-D-galactosyl-(1->3)-1D-myo-inositol <=> myo-inositol + D-galactopyranose in the intracellular. 3-O-alpha-D-Galactosyl-1D-myo-inositol galactohydrolase (EC 3.2.1.22), encoded by Ethha_0898 or Ethha_1782.
- H(+) + alpha-D-galactose 1-phosphate(2-) + ADP <=> ATP + D-galactopyranose in the intracellular. ATP:D-galactose 1-phosphotransferase (EC 2.7.1.6), encoded by Ethha_0758 or Ethha_1786.
- H2O + galactan <=> galactan + D-galactopyranose in the intracellular. Galactan galactohydrolase (EC 3.2.1.23), encoded by Ethha_0755.
- H(+) + diphosphate(3-) + UDP-D-glucose(2-) <=> H(+) + UTP (3-) + alpha-D-glucose 1-phosphate(2-) in the intracellular. UTP:alpha-D-glucose-1-phosphate uridylyltransferase (EC 2.7.7.9), encoded by Ethha_2193.
- alpha-D-galactose 1-phosphate(2-) + UDP-D-glucose(2-) <=> alpha-D-glucose 1-phosphate(2-) + UDP-alpha-D-galactose in the intracellular. UDP-glucose:alpha-D-galactose-1-phosphate uridylyltransferase (EC 2.7.7.12), encoded by Ethha_0759 or Ethha_1787 or MetaCyc_GIWT_777_MONOMER or MetaCyc_GIWT_1826_MONOMER.
- alpha-D-glucose 6-phosphate(2-) <=> alpha-D-glucose 1-phosphate(2-) in the intracellular. alpha-D-Glucose 1-phosphate 1,6-phosphomutase (EC 5.4.2.10, 5.4.2.2, 5.4.2.5, 5.4.2.6, 5.4.2.8), encoded by MetaCyc_GIWT_916_MONOMER or MetaCyc_GIWT_2803_MONOMER.
- UDP-D-glucose(2-) <=> UDP-alpha-D-galactose in the intracellular. UDP-glucose 4-epimerase (EC 5.1.3.2), encoded by Ethha_0805 or MetaCyc_GIWT_778_MONOMER or MetaCyc_GIWT_824_MONOMER.
- H(+) + diphosphate(3-) + UDP-alpha-D-galactose <=> H(+) + UTP (3-) + alpha-D-galactose 1-phosphate(2-) in the intracellular. UTP:alpha-D-galactose-1-phosphate uridylyltransferase (EC 2.7.7.10), encoded by Ethha_0759 or Ethha_1787.
- 2 H(+) + D-tagatose 1,6-bisphosphate + UDP <=> UTP (3-) + D-tagatofuranose 6-phosphate(2-) in the intracellular. UTP:D-Tagatose 6-phosphate 1-phosphotransferase (EC 2.7.1.11), encoded by Ethha_1347.
- H(+) + D-tagatose 1,6-bisphosphate + ADP <=> ATP + D-tagatofuranose 6-phosphate(2-) in the intracellular. ATP:D-tagatose-6-phosphate 1-phosphotransferase (EC 2.7.1.11, 2.7.1.144, 2.7.1.145, 2.7.1.56), encoded by Ethha_1347.
- 2 H(+) + D-tagatose 1,6-bisphosphate + CDP <=> CTP(3-) + D-tagatofuranose 6-phosphate(2-) in the intracellular. CTP:D-Tagatose 6-phosphate 1-phosphotransferase (EC 2.7.1.11), encoded by Ethha_1347.
- 2 H(+) + D-tagatose 1,6-bisphosphate + IDP <=> ITP(3-) + D-tagatofuranose 6-phosphate(2-) in the intracellular. ITP:D-Tagatose 6-phosphate 1-phosphotransferase (EC 2.7.1.11), encoded by Ethha_1347.
- UDP-alpha-D-galactose <=> UDP-alpha-D-galactofuranose in the intracellular. UDP-D-galactopyranose furanomutase (EC 5.4.99.9), encoded by MetaCyc_GIWT_668_MONOMER.
- 2 H(+) + Protein histidine + N-acetyl-D-galactosamine 6-phosphate <=> N-acetyl-D-galactosamine + Protein N(pi)-phospho-L-histidine in the intracellular. Protein-N(pai)-phosphohistidine:N-Acetyl-D-galactosamine N(pai)-phosphotransferase (EC 2.7.1.69), encoded by Ethha_0818.
- 2 H(+) + D-galactosamine 6-phosphate + Protein histidine <=> Protein N(pi)-phospho-L-histidine + D-Chondrosamine in the intracellular. Protein-N(pai)-phosphohistidine:D-Galactosamine N(pai)-phosphotransferase (EC 2.7.1.69), encoded by Ethha_0818.

Subsystem: Galactose metabolism